Leucine Biosynthesis (SMP0392788)

Organism: Bacteroides clarus YIT 12056
Category: Metabolite Pathway / Metabolic
Propagated by homology from SMP0000831

Summary:
Leucine biosynthesis involves a five-step conversion process starting with the valine precursor 2-keto-isovalerate interacting with acetyl-CoA and water through a 2-isopropylmalate synthase resulting in Coenzyme A, hydrogen Ion and 2-isopropylmalic acid. The latter compound reacts with isopropylmalate isomerase which dehydrates the compound resulting in a Isopropylmaleate. This compound reacts with water through a isopropylmalate isomerase resulting in 3-isopropylmalate. This compound interacts with a NAD-driven D-malate / 3-isopropylmalate dehydrogenase results in 2-isopropyl-3-oxosuccinate. This compound interacts spontaneously with hydrogen resulting in the release of carbon dioxide and ketoleucine. Ketoleucine interacts in a reversible reaction with L-glutamic acid through a branched-chain amino-acid aminotransferase resulting in Oxoglutaric acid and L-leucine. L-leucine can then be exported outside the cytoplasm through a transporter: L-amino acid efflux transporter. In the final step, ketoleucine can be catalyzed to form L-leucine by branched-chain amino-acid aminotransferase (IlvE) and tyrosine aminotransferase (TryB). L-Glutamic acid can also be transformed into oxoglutaric acid by these two enzymes. Tyrosine aminotransferase can be suppressed by lecuine, and inhibited by 2-keto-isovarlerate and its end product, tyrosine. 2-ketoisocaproate can not be introduced if 2-keto-isovarlerate inhibit TyrB and IlvE is absent.